Organism: Bos taurus
Category: Metabolite Pathway / Metabolic
Propagated by homology from SMP0017284

Description
A triglyceride (TG, triacylglycerol, TAG, or triacylglyceride) is an ester derived from glycerol and three fatty acids. Triglycerides are the main constituents of body fat in humans and other animals, as well as vegetable fat. They are also present in the blood to enable the bidirectional transference of adipose fat and blood glucose from the liver, and are a major component of human skin oils. (Wikipedia) De novo biosynthesis of triglycerides is also known as the phosphatidic acid pathway, and it is mainly associated with the liver and adipose tissue. All membrane-localized enzymes are coloured dark green in the image. First, dihydroxyacetone phosphate (or glycerone phosphate) from glycolysis is used by the cytosolic enzyme glycerol-3-phosphate dehydrogenase [NAD(+)] to synthesize sn-glycerol 3-phosphate. Second, the mitochondrial outer membrane enzyme glycerol-3-phosphate acyltransferase esterifies an acyl-group to the sn-1 position of sn-glycerol 3-phosphate to form 1-acyl-sn-glycerol 3-phosphate (lysophosphatidic acid or LPA). The next three steps are localized to the endoplasmic reticulum membrane. The enzyme 1-acyl-sn-glycerol-3-phosphate acyltransferase converts LPA into phosphatidic acid (1,2-diacyl-sn-glycerol 3-phosphate) by esterifying an acyl-group to the sn-2 position of the glycerol backbone. Next, magnesium-dependent phosphatidate phosphatase catalyzes the conversion of phosphatidic acid into diacylglycerol. Last, the enzyme diacylglycerol O-acyltransferase synthesizes triacylglycerol from diacylglycerol and a fatty acyl-CoA.

Reactions among these elements
1. Dihydroxyacetone phosphate + NADH => Glycerol 3-phosphate + NAD; catalyst: Glycerol-3-phosphate dehydrogenase [NAD(+)], cytoplasmic (GPD1)
2. Pentadecanoyl-CoA + Glycerol 3-phosphate => Coenzyme A + LysoPA(15:0/0:0); catalyst: Glycerol-3-phosphate acyltransferase (GNPAT), glycerol-3-phosphate acyltransferase
3. LysoPA(15:0/0:0) + Nervonoyl-CoA => Coenzyme A + PA(15:0/24:1(15Z)); catalyst: 1-Acyl-sn-glycerol-3-phosphate acyltransferase (AGPAT1)
4. PA(15:0/24:1(15Z)) + Water => DG(15:0/24:1(15Z)/0:0) + Phosphate; catalyst: Phosphatidate phosphatase
5. DG(15:0/24:1(15Z)/0:0) + Myristoleoyl-CoA => TG(15:0/24:1(15Z)/14:1(9Z)) + Coenzyme A; catalyst: Diacylglycerol O-acyltransferase

Proteins
Glycerol-3-phosphate dehydrogenase [NAD(+)], cytoplasmic (GPD1, Q5EA88)

Metabolites
Coenzyme A; DG(15:0/24:1(15Z)/0:0); Dihydroxyacetone phosphate; Glycerol 3-phosphate; Hydrogen Ion; LysoPA(15:0/0:0); Myristoleoyl-CoA; NAD; NADH; Nervonoyl-CoA; PA(15:0/24:1(15Z)); Pentadecanoyl-CoA; Phosphate; TG(15:0/24:1(15Z)/14:1(9Z)); Water

References
PMID 16305752, PMID 16276094, PMID 11860120, PMID 19393038, PMID 11827942, PMID 12077321

Pathway: De Novo Triacylglycerol Biosynthesis TG(15:0/24:1(15Z)/14:1(9Z)) (SMP0151589)